L.1528 (cdanielmachado/yeast_36_strains): Glycoprotein Metabolism
Organism: Saccharomyces cerevisiae S288C
7 reactions and 16 genes.
The model file names no subsystems; reactions are grouped by the subsystem or pathway that their identifiers have in BiGG, VMH, KEGG or MetaCyc, so a group may be only a fragment of its pathway.

1. Dolichol kinase, EC 2.7.1.108
   CTP + Dolichol => CDP + Dolichol phosphate + H+  (cytosol)
   Genes: SEC59 [YMR013C]

2. Dolichyl phosphate D mannosyltransferase
   Dolichol phosphate [cytosol] + GDP-D-mannose [cytosol] => Dolichyl phosphate D mannose [endoplasmic reticulum] + GDP [cytosol]
   Genes: DPM1 [YPR183W]

3. Dolichyl phosphate mannose  protein mannosyltransferase  endoplasmic reticular
   Dolichyl phosphate D mannose => Dolichol phosphate + H+ + Mannan  (endoplasmic reticulum)
   Genes: PMT5 [YDL093W] or PMT3 [YOR321W] or (PMT1 [YDL095W] and PMT2 [YAL023C]) or PMT4 [YJR143C] or PMT6 [YGR199W]

4. Glycolipid 1 3 alpha D mannosyltransferase  Golgi apparatus, EC 2.4.1.132
   GDP-D-mannose + Beta D Mannosyldiacetylchitobiosyldiphosphodolichol => GDP + H+ + Alpha D mannosyl beta D mannosyl diacylchitobiosyldiphosphodolichol  (golgi apparatus)

5. Glycolipid 1 6 alpha D mannosyltransferase  Golgi apparatus
   GDP-D-mannose + Alpha D mannosyl beta D mannosyl diacylchitobiosyldiphosphodolichol => GDP + H+ + alpha D mannosyl 2 beta D mannosyl diacetylchitobiosyldiphosphodolichol  (golgi apparatus)

6. Glycolipid 1 2 alpha D mannosyltransferase  Golgi apparatus, EC 2.4.1.131
   GDP-D-mannose + alpha D mannosyl 2 beta D mannosyl diacetylchitobiosyldiphosphodolichol => GDP + H+ + alpha D mannosyl 3 beta D mannosyl diacetylchitodiphosphodolichol  (golgi apparatus)
   Genes: KTR6 [YPL053C] or KTR4 [YBR199W] or KTR2 [YKR061W] or KRE2 [YDR483W] or KTR1 [YOR099W] or KTR3 [YBR205W] or KTR5 [YNL029C] or YUR1 [YJL139C]

7. Glycolipid 1 2 alpha D mannosyltransferase  Golgi apparatus, EC 2.4.1.131
   GDP-D-mannose + alpha D mannosyl 3 beta D mannosyl diacetylchitodiphosphodolichol => GDP + H+ + alpha D Mannosyl 4 beta D mannosyl diacetylchitobiosyldiphosphodolichol  (golgi apparatus)
   Genes: KTR6 [YPL053C] or KTR4 [YBR199W] or KTR2 [YKR061W] or KRE2 [YDR483W] or KTR1 [YOR099W] or KTR3 [YBR205W] or KTR5 [YNL029C] or YUR1 [YJL139C]